One subsystem of Lactobacillus brevis subsp. gravesensis ATCC 27305 (Tjmoutinho/Lactobacillus), a genome-scale metabolic model of Levilactobacillus brevis subsp. gravesensis: 7 reactions and 6 genes.
The model file names no subsystems; reactions are grouped by the subsystem or pathway that their identifiers have in BiGG, VMH, KEGG or MetaCyc, so a group may be only a fragment of its pathway.

reaction | equation | compartment | EC | gene rule | PMID
rxn04723 | H2O + NAD + 3-Methylsalicylaldehyde ⇌ NADH + 2 H+ + 3-Methylsalicylate | cytosol | 1.2.1.- | 525310_._3_._peg_._1537 | -
(2-naphthyl)methanol:NAD+ oxidoreductase | NAD + (2-Naphthyl)methanol ⇌ NADH + H+ + 2-Naphthaldehyde | cytosol | 1.1.1.1 | 525310_._3_._peg_._1365 or 525310_._3_._peg_._1946 or 525310_._3_._peg_._2395 or 525310_._3_._peg_._2516 or 525310_._3_._peg_._640 | -
rxn04737 | H2O + NAD + 2-Naphthaldehyde ⇌ NADH + 2 H+ + 2-Naphthoic acid | cytosol | 1.2.1.- | 525310_._3_._peg_._1537 | -
salicylaldehyde:NAD+ oxidoreductase | H2O + NAD + Salicylaldehyde ⇌ NADH + 2 H+ + SALC | cytosol | 1.2.1.-, 1.2.1.65 | 525310_._3_._peg_._1537 | -
1-hydroxymethylnaphthalene:NAD+ oxidoreductase | NAD + 1-Naphthalenemethanol ⇌ NADH + H+ + 1-Naphthaldehyde | cytosol | 1.1.1.1 | 525310_._3_._peg_._1365 or 525310_._3_._peg_._1946 or 525310_._3_._peg_._2395 or 525310_._3_._peg_._2516 or 525310_._3_._peg_._640 | -
rxn04727 | H2O + NAD + 1-Naphthaldehyde ⇌ NADH + 2 H+ + 1-Naphthoic acid | cytosol | 1.2.1.- | 525310_._3_._peg_._1537 | -
rxn04744 | H2O + NAD + 4-Hydroxymethylsalicylaldehyde ⇌ NADH + 2 H+ + 4-Hydroxymethylsalicylate | cytosol | 1.2.1.- | 525310_._3_._peg_._1537 | -

Genes: 525310_._3_._peg_._1537, 525310_._3_._peg_._1365, 525310_._3_._peg_._1946, 525310_._3_._peg_._2395, 525310_._3_._peg_._2516, 525310_._3_._peg_._640

Subsystem: Naphthalene degradation